# Cardiolipin Biosynthesis CL(i-12:0/a-17:0/a-15:0/i-13:0)[rac] (SMP0595666)

Organism: Rattus norvegicus
Category: Metabolite Pathway / Metabolic
Propagated by homology from SMP0367147

## Description
Cardiolipin (CL) is an important component of the inner mitochondrial membrane where it constitutes about 20% of the total lipid composition. It is essential for the optimal function of numerous enzymes that are involved in mitochondrial energy metabolism (Wikipedia). Cardiolipin biosynthesis occurs mainly in the mitochondria, but there also exists an alternative synthesis route for CDP-diacylglycerol that takes place in the endoplasmic reticulum. This second route may supplement this pathway. All membrane-localized enzymes are coloured dark green in the image. First, dihydroxyacetone phosphate (or glycerone phosphate) from glycolysis is used by the cytosolic enzyme glycerol-3-phosphate dehydrogenase [NAD(+)] to synthesize sn-glycerol 3-phosphate. Second, the mitochondrial outer membrane enzyme glycerol-3-phosphate acyltransferase esterifies an acyl-group to the sn-1 position of sn-glycerol 3-phosphate to form 1-acyl-sn-glycerol 3-phosphate (lysophosphatidic acid or LPA). Third, the enzyme 1-acyl-sn-glycerol-3-phosphate acyltransferase converts LPA into phosphatidic acid (PA or 1,2-diacyl-sn-glycerol 3-phosphate) by esterifying an acyl-group to the sn-2 position of the glycerol backbone. PA is then transferred to the inner mitochondrial membrane to continue cardiolipin synthesis. Fourth, magnesium-dependent phosphatidate cytidylyltransferase catalyzes the conversion of PA into CDP-diacylglycerol. Fifth, CDP-diacylglycerol--glycerol-3-phosphate 3-phosphatidyltransferase synthesizes phosphatidylglycerophosphate (PGP). Sixth, phosphatidylglycerophosphatase and protein-tyrosine phosphatase dephosphorylates PGP to form phosphatidylglycerol (PG). Last, cardiolipin synthase catalyzes the synthesis of cardiolipin by transferring a phosphatidyl group from a second CDP-diacylglycerol to PG. It requires a divalent metal cation cofactor.

## References
PMID 15057822, PMID 22673903, PMID 15489334, PMID 15632090